One subsystem of EL (cumbof/muODE), a genome-scale metabolic model of an organism or community that the file does not name: 11 reactions and 2 genes.

1. 4-hydroxybenzaldehyde:NAD+ oxidoreductase, EC 1.2.1.28
   H2O + NAD + p-Hydroxybenzaldehyde <=> 2 H+ + NADH + 4-Hydroxybenzoate  (cytosol)
   Genes: CP001726_1_1834

2. 4-Hydroxybenzaldehyde:NADP+ oxidoreductase, EC 1.2.1.96
   H2O + NADP + p-Hydroxybenzaldehyde <=> 2 H+ + NADPH + 4-Hydroxybenzoate  (cytosol)
   Genes: CP001726_1_1834 or CP001726_1_2473

3. Benzaldehyde:NAD+ oxidoreductase, EC 1.2.1.29
   H2O + NAD + Benzaldehyde <=> 2 H+ + NADH + Benzoate  (cytosol)
   Genes: CP001726_1_1834 or CP001726_1_2473

4. benzaldehyde:NADP+ oxidoreductase, EC 1.2.1.7
   H2O + NADP + Benzaldehyde <=> 2 H+ + NADPH + Benzoate  (cytosol)
   Genes: CP001726_1_2473

5. p-Methylbenzaldehyde:NADP+ oxidoreductase, EC 1.2.1.7
   H2O + NADP + p-Tolualdehyde <=> 2 H+ + NADPH + Toluate  (cytosol)
   Genes: CP001726_1_2473

6. Benzaldehyde dehydrogenase, EC 1.2.1.7
   H2O + NAD + p-Tolualdehyde <=> 2 H+ + NADH + Toluate  (cytosol)
   Genes: CP001726_1_2473

7. rxn03934, EC 1.2.1.7
   H2O + NADP + o-Tolualdehyde <=> 2 H+ + NADPH + o-Toluate  (cytosol)
   Genes: CP001726_1_2473

8. rxn03935, EC 1.2.1.7
   H2O + NADP + m-Tolualdehyde <=> 2 H+ + NADPH + m-toluate  (cytosol)
   Genes: CP001726_1_2473

9. Benzaldehyde dehydrogenase, EC 1.2.1.7
   H2O + NAD + m-Tolualdehyde <=> 2 H+ + NADH + m-toluate  (cytosol)
   Genes: CP001726_1_2473

10. 3-hydroxybenzaldehyde:NADP+ oxidoreductase, EC 1.2.1.7
   H2O + NADP + 3-Hydroxybenzaldehyde <=> 2 H+ + NADPH + 3-Hydroxybenzoate  (cytosol)
   Genes: CP001726_1_2473

11. 3-hydroxybenzaldehyde:NAD+ oxidoreductase, EC 1.2.1.28
   H2O + NAD + 3-Hydroxybenzaldehyde <=> 2 H+ + NADH + 3-Hydroxybenzoate  (cytosol)
   Genes: CP001726_1_1834

Subsystem: mandelate degradation I